Lactobacillus sp. UMNPBX19 (Tjmoutinho/Lactobacillus): Glycine, serine and threonine metabolism
Organism: Lactobacillus sp. UMNPBX19
6 reactions and 6 genes.
The model file names no subsystems; reactions are grouped by the subsystem or pathway that their identifiers have in BiGG, VMH, KEGG or MetaCyc, so a group may be only a fragment of its pathway.

- ATP + Glycerate ⇌ ADP + H+ + 3-Phosphoglycerate in the cytosol. ATP:(R)-glycerate 3-phosphotransferase (EC 2.7.1.31), encoded by 2042028_._3_._peg_._102 or 2042028_._3_._peg_._564.
- NADP + Choline ⇌ NADPH + H+ + Betaine aldehyde in the cytosol. rxn12191 (EC 1.1.1.-, 1.1.1.1), encoded by 2042028_._3_._peg_._1672.
- NAD + Choline ⇌ NADH + H+ + Betaine aldehyde in the cytosol. choline dehydrogenase (EC 1.1.1.1), encoded by 2042028_._3_._peg_._1672.
- S-Adenosyl-homocysteine + H+ + Sarcosine → S-Adenosyl-L-methionine + Glycine in the cytosol. S-Adenosyl-L-methionine:glycine N-methyltransferase (EC 2.1.1.156, 2.1.1.162, 2.1.1.20), no gene assigned.
- H2O + Glycine + 5-10-Methylenetetrahydrofolate ⇌ L-Serine + Tetrahydrofolate in the cytosol. 5,10-Methylenetetrahydrofolate:glycine hydroxymethyltransferase (EC 2.1.2.1), encoded by 2042028_._3_._peg_._1296.
- L-Serine → NH3 + Pyruvate in the cytosol. L-serine ammonia-lyase (EC 4.2.1.13, 4.3.1.17, 4.3.1.19), encoded by 2042028_._3_._peg_._156 and 2042028_._3_._peg_._157.